One subsystem of SRR9274583.asm1 (Gibbons-Lab/2021_microbiome_course_data), a genome-scale metabolic model of an organism or community that the file does not name: 8 reactions and 1 gene.
The model file names no subsystems; reactions are grouped by the subsystem or pathway that their identifiers have in BiGG, VMH, KEGG or MetaCyc, so a group may be only a fragment of its pathway.

- Betaine aldehyde + H2O + NADP+ -> Glycine betaine + 2 H+ + NADPH in the cytosol. Betaine-aldehyde dehydrogenase (EC 1.2.1.8), encoded by k141_39_18. Rhea 30067, 30068; KEGG R02566; MetaNetX MNXR96238.
- Choline sulfate + H2O -> Choline + H+ + Sulfate in the cytosol. CHOLINE-SULFATASE-RXN (EC 3.1.6.6), no gene assigned. Rhea 20820, 20821; KEGG R01028; MetaNetX MNXR96704.
- Creatine cytosol + H2O -> Sarcosine + Urea in the cytosol. Creatinase, no gene assigned.
- O2 + Sarcosine + 5,6,7,8-Tetrahydrofolate -> Glycine + Hydrogen peroxide + 5,10-Methylenetetrahydrofolate in the cytosol. Sarcosine oxidase  tetrahydrofolate dependent, no gene assigned.
- L-Carnitine + NAD+ -> 3 dehydrocarnitine + H+ + NADH in the cytosol. Carnitine 3 dehydrogenase, no gene assigned.
- 3 dehydrocarnitine + Succinyl-CoA -> 3 dehydrocarnitine coenzyme A + Succinate in the cytosol. 3 oxoacid CoA transferase  Succinyl CoA dehydrocarnitine, no gene assigned.
- CoA + 3 dehydrocarnitine coenzyme A <-> Acetyl-CoA + Glycine betaine coenzyme A in the cytosol. Glycine betaine CoA C acetyltransferase, no gene assigned.
- Glycine betaine coenzyme A + H2O -> CoA + Glycine betaine + H+ in the cytosol. Glycine betaine CoA thioesterase, no gene assigned.

Subsystem: Alternate Carbon and Nitrogen source, Amines and Polyamines Metabolism